Pathway: Exopolysaccharide biosynthesis - Streptococcus pneumoniae AP200 (serotype 11A)
KEGG pathway snp00543
Organism: Streptococcus pneumoniae AP200 (serotype 11A) (Prokaryotes > Bacteria > Bacilli > Streptococcus)
Genes are placed on KEGG's reference pathway by orthology. The organism may not use every step.
Class: Metabolism > Glycan biosynthesis and metabolism

Extracellular polysaccharides or exopolysaccharides (EPS) are diverse macromolecules synthesized by microorganisms and secreted into the surrounding environment. Major parts of biofilms for bacterial communities are formed by exopolysaccharides, such as colonic acid, alginate, Psl polysaccharide, poly-N-acetyl-glucosamine and vibrio polysaccharide. Other examples of EPSs include amylovoran and stewartan in plant-pathogenic bacteria, as well as industrially used xanthan.

[Genes]
- SPAP_0580: Serine acetyltransferase [K00640; EC 2.3.1.30]
